Inositol phosphate metabolism - Tolypothrix sp. PCC 7601
KEGG pathway toi00562
Organism: Tolypothrix sp. PCC 7601 (Prokaryotes > Bacteria > Cyanobacteriota > Tolypothrix)
The steps and any description are KEGG's general ones. This genome's genes are matched to them by orthology.
Only part of this genome's gene assignments is listed here.
Class: Metabolism > Carbohydrate metabolism

[Reactions]
  1D-myo-Inositol 3-phosphate => myo-Inositol. 1D-myo-Inositol 3-phosphate + H2O <=> myo-Inositol + Orthophosphate (R01187, EC 3.1.3.25). Catalysed by myo-inositol-1(or 4)-monophosphatase: HG267_21555, HG267_26780.
  Inositol 1-phosphate => myo-Inositol. Inositol 1-phosphate + H2O <=> myo-Inositol + Orthophosphate (R01185, EC 3.1.3.25). Catalysed by myo-inositol-1(or 4)-monophosphatase: HG267_21555, HG267_26780.
  3-Oxopropanoate => Acetyl-CoA. 3-Oxopropanoate + CoA + NAD+ <=> Acetyl-CoA + CO2 + NADH + H+ (R00705, EC 1.2.1.18, 1.2.1.27). Catalysed by malonate-semialdehyde dehydrogenase (acetylating) / methylmalonate-semialdehyde dehydrogenase: HG267_30060.
  3-Oxopropanoate => Acetyl-CoA. 3-Oxopropanoate + CoA + NADP+ <=> Acetyl-CoA + CO2 + NADPH + H+ (R00706, EC 1.2.1.18). Catalysed by malonate-semialdehyde dehydrogenase (acetylating) / methylmalonate-semialdehyde dehydrogenase: HG267_30060.
  Glycerone phosphate => D-Glyceraldehyde 3-phosphate. D-Glyceraldehyde 3-phosphate <=> Glycerone phosphate (R01015, EC 5.3.1.1). Catalysed by triosephosphate isomerase (TIM): HG267_14710.
  myo-Inositol => D-Glucuronate. myo-Inositol + Oxygen <=> D-Glucuronate + H2O (R01184, EC 1.13.99.1). Catalysed by inositol oxygenase: HG267_04465.
  myo-Inositol 4-phosphate => myo-Inositol. myo-Inositol 4-phosphate + H2O <=> myo-Inositol + Orthophosphate (R01186, EC 3.1.3.25). Catalysed by myo-inositol-1(or 4)-monophosphatase: HG267_21555, HG267_26780.
  Phytic acid => D-myo-Inositol 1,2,4,5,6-pentakisphosphate. Phytic acid + H2O <=> D-myo-Inositol 1,2,4,5,6-pentakisphosphate + Orthophosphate (R03371, EC 3.1.3.8). Catalysed by 3-phytase: surE (HG267_17470).
